A KEGG organism pathway
Organism: Corynebacterium ulcerans 05146 (Prokaryotes > Bacteria > Actinomycetota > Corynebacterium)
Projected from a reference pathway through KEGG orthologs, so not all of it need apply to this organism.
Only part of this genome's gene assignments is listed here.

Reactions
L-Selenocysteine => L-Alanine + Hydrogen selenide. L-Selenocysteine + Reduced acceptor <=> Hydrogen selenide + L-Alanine + Acceptor (R03599, EC 4.4.1.16). Catalysed by cysteine desulfurase / selenocysteine lyase: sufS (Cul05146_1227).
Selenohomocysteine => L-Selenomethionine. Selenohomocysteine + 5-Methyltetrahydropteroyltri-L-glutamate <=> L-Selenomethionine + Tetrahydropteroyltri-L-glutamate (R09365, EC 2.1.1.13). Catalysed by 5-methyltetrahydrofolate--homocysteine methyltransferase: metH (Cul05146_1187).
L-Selenomethionine => Selenomethionyl-tRNA(Met). ATP + L-Selenomethionine + tRNA(Met) <=> AMP + Diphosphate + Selenomethionyl-tRNA(Met) (R04773, EC 6.1.1.10). Catalysed by methionyl-tRNA synthetase: metG (Cul05146_0779).
Selenite => Hydrogen selenide. Hydrogen selenide + 3 NADP+ + 3 H2O <=> Selenite + 3 NADPH + 5 H+ (R03596, EC 1.8.1.9). Catalysed by thioredoxin reductase (NADPH): trxB (Cul05146_2325).
Methylselenic acid => Methaneselenol. 2 NADPH + 2 H+ + Methylselenic acid <=> 2 NADP+ + 2 H2O + Methaneselenol (R09372, EC 1.8.1.9). Catalysed by thioredoxin reductase (NADPH): trxB.

The pathway described above: Selenocompound metabolism - Corynebacterium ulcerans 05146
KEGG pathway cuz00450
Class: Metabolism > Metabolism of other amino acids
